One subsystem of MAGs_co_1157 (ParkinsonLab/ChickenGIT_modeling), a genome-scale metabolic model of an organism or community that the file does not name: 3 reactions and 1 gene.

reaction | equation | compartment | EC | gene rule | PMID
Succinyl-CoA:L-homoserine O-succinyltransferase | Succinyl-CoA + L-Homoserine -> CoA + O-Succinyl-L-homoserine | cytosol | 2.3.1.46 | MAGs_co_1157_fna32_4157_3237 | -
5-Methyltetrahydropteroyltri-L-glutamate:L-homocysteine S-methyltransferase | Homocysteine + 5-Methyltetrahydropteroyltri-L-glutamate -> L-Methionine + Tetrahydropteroyltri-L-glutamate | cytosol | 2.1.1.14 | - | -
5-methyltetrahydropteroyltri-L-glutamate:L-selenohomocysteine Se-methyltransferase | 5-Methyltetrahydropteroyltri-L-glutamate + Selenohomocysteine <-> Tetrahydropteroyltri-L-glutamate + Selenomethionine | cytosol | 2.1.1.14 | - | -

Subsystem: L-methionine biosynthesis I